filtered-Reactions.tbl (DriesClose/Validation-PaRMMoSaHN): glycogen degradation II
Organism: an organism or community that the file does not name
10 reactions and 3 genes.

1. ATP:beta-D-glucose 6-phosphotransferase (rxn01169_c0), EC 2.7.1.1, 2.7.1.2
   beta-D-Glucose + ATP → H+ + ADP + beta-D-Glucose 6-phosphate  (cytosol)
   Genes: KDHFCO_11945
   KEGG R01600; MetaNetX MNXR107081

2. 1,4-alpha-D-Glucan:orthophosphate alpha-D-glucosyltransferase (rxn06096_c0), EC 2.4.1.1
   Phosphate + Starch → Glucose-1-phosphate + Amylose  (cytosol)
   Genes: KDHFCO_09675

3. glycogen phosphorylase (rxn10363_c0), EC 2.4.1.1
   Phosphate + branching glycogen ⇌ Glucose-1-phosphate + glycogen(n-1)branch  (cytosol)
   Genes: KDHFCO_09675

4. Amylomaltase (maltotriose) (rxn08126_c0), EC 2.4.1.25, 2.4.1.3
   Maltose + Amylotriose ⇌ D-Glucose + Maltotetraose  (cytosol)
   Genes: KDHFCO_03925
   MetaNetX MNXR95800

5. ATP:D-glucose 6-phosphotransferase (rxn00216_c0), EC 2.7.1.1, 2.7.1.2
   D-Glucose + ATP → H+ + ADP + D-glucose-6-phosphate  (cytosol)
   Genes: KDHFCO_11945
   KEGG R00299; MetaNetX MNXR100612

6. Amylomaltase (maltotetraose) (rxn08127_c0), EC 2.4.1.25, 2.4.1.3
   Maltose + Maltotetraose ⇌ D-Glucose + Maltopentaose  (cytosol)
   Genes: KDHFCO_03925
   MetaNetX MNXR95801

7. Amylomaltase (maltopentaose) (rxn08128_c0), EC 2.4.1.25, 2.4.1.3
   Maltose + Maltopentaose ⇌ D-Glucose + Maltohexaose  (cytosol)
   Genes: KDHFCO_03925
   MetaNetX MNXR95802

8. Amylomaltase (maltohexaose) (rxn08129_c0), EC 2.4.1.25, 2.4.1.3
   Maltose + Maltohexaose ⇌ D-Glucose + Maltoheptaose  (cytosol)
   Genes: KDHFCO_03925
   MetaNetX MNXR95803

9. ATP:alpha-D-glucose 6-phosphotransferase (rxn15249_c0), EC 2.7.1.1, 2.7.1.2
   ATP + ALPHA-D-GLUCOSE → H+ + ADP + 6-O-phosphonato-alpha-D-glucopyranose  (cytosol)
   Genes: KDHFCO_11945

10. R06185 (rxn15594_c0), EC 2.4.1.1
   Phosphate + Dextrin → Glucose-1-phosphate + Amylose  (cytosol)
   Genes: KDHFCO_09675